One subsystem of 1262888.0 (lanl/friendlyNets), a genome-scale metabolic model of Eubacterium sp. CAG:274: 5 reactions and 4 genes.
The model file names no subsystems; reactions are grouped by the subsystem or pathway that their identifiers have in BiGG, VMH, KEGG or MetaCyc, so a group may be only a fragment of its pathway.

1. (R,R)-tartrate hydro-lyase (oxaloacetate-forming), EC 4.2.1.32
   Tartrate → H2O + Oxaloacetate  (cytosol)
   Genes: CDC19618.1

2. 4-hydroxy-2-oxoglutarate glyoxylate-lyase (pyruvate-forming), EC 4.1.3.16, 4.1.3.42
   4-Hydroxy-2-oxoglutarate ⇌ Pyruvate + Glyoxalate  (cytosol)
   Genes: CDC20500.1 and CDC20500.1

3. Glycolate:NADP+ oxidoreductase, EC 1.1.1.26, 1.1.1.79
   Glycolate + NADP ⇌ Glyoxalate + NADPH + H+  (cytosol)
   Genes: CDC21573.1 or CDC21573.1

4. Glycolate:NAD+ oxidoreductase, EC 1.1.1.26, 1.1.1.29, 1.1.99.14
   NAD + Glycolate ⇌ NADH + Glyoxalate + H+  (cytosol)
   Genes: CDC21573.1

5. 2-Phosphoglycolate phosphohydrolase, EC 3.1.3.18
   2-Phosphoglycolate + H2O → Phosphate + Glycolate  (cytosol)
   Genes: CDC19937.1

Genes: CDC19618.1, CDC21573.1, CDC20500.1, CDC19937.1

Subsystem: Glyoxylate and dicarboxylate metabolism